Porphyrin and chlorophyll metabolism in Isosphaera pallida ATCC 43644
Subsystem of KBase model GCF_000186345.1, a genome-scale metabolic model of Isosphaera pallida ATCC 43644. It holds 22 reactions and 15 genes.
The model file names no subsystems; reactions are grouped by the subsystem or pathway that their identifiers have in BiGG, VMH, KEGG or MetaCyc, so a group may be only a fragment of its pathway.

1. Uroporphyrinogen I carboxy-lyase, EC 4.1.1.37
   4 H+ + UroporphyrinogenI ⇌ 4 CO2 + CoproporphyrinogenI  (cytosol)
   Genes: ISOP_RS11350

2. 5-aminolevulinate hydro-lyase (adding 5-aminolevulinate and cyclizing; porphobilinogen-forming), EC 4.2.1.24
   2 5-Aminolevulinate → 2 H2O + H+ + Porphobilinogen  (cytosol)
   Genes: ISOP_RS10865

3. porphobilinogen:(4-[2-carboxyethyl]-3-[carboxymethyl]pyrrol-2-yl)methyltransferase (hydrolysing), EC 2.5.1.61, 4.3.1.8
   H2O + 4 Porphobilinogen → 4 NH3 + Hydroxymethylbilane  (cytosol)
   Genes: ISOP_RS01090

4. Hydroxymethylbilane hydro-lyase(cyclizing), EC 4.2.1.75
   Hydroxymethylbilane ⇌ H2O + UroporphyrinogenIII  (cytosol)
   Genes: ISOP_RS17605

5. Uroporphyrinogen-III carboxy-lyase, EC 4.1.1.37
   4 H+ + UroporphyrinogenIII ⇌ 4 CO2 + CoproporphyrinogenIII  (cytosol)
   Genes: ISOP_RS11350

6. Coproporphyrinogen:oxygen oxidoreductase(decarboxylating), EC 1.3.3.3
   O2 + 2 H+ + CoproporphyrinogenIII ⇌ 2 H2O + 2 CO2 + ProtoporphyrinogenIX  (cytosol)
   Genes: ISOP_RS12725

7. Protoporphyrinogen-IX:oxygen oxidoreductase, EC 1.3.3.4
   3 O2 + 2 ProtoporphyrinogenIX ⇌ 6 H2O + 2 Protoporphyrin  (cytosol)
   Genes: ISOP_RS17120

8. protoheme ferro-lyase (protoporphyrin-forming), EC 4.99.1.1
   Protoporphyrin + Fe2+ ⇌ Heme + 2 H+  (cytosol)
   Genes: ISOP_RS06490

9. protoheme IX farnesyltransferase, EC 2.5.1.-
   H2O + Heme + Farnesyldiphosphate ⇌ PPi + H+ + hemeO  (cytosol)
   Genes: ISOP_RS04625

10. L-threonine-O-3-phosphate carboxy-lyase, EC 4.1.1.81
   H+ + L-Threonine phosphate → CO2 + (R)-1-Aminopropan-2-yl phosphate  (cytosol)
   Genes: ISOP_RS05755

11. (S)-4-Amino-5-oxopentanoate 4,5-aminomutase, EC 5.4.3.8
   5-Aminolevulinate ⇌ L-Glutamate1-semialdehyde  (cytosol)
   Genes: ISOP_RS15575

12. L-glutamate-semialdehyde: NADP+ oxidoreductase(L-glutamyl-tRNA(Glu)-forming), EC 1.2.1.70
   NADPH + H+ + L-Glutamyl-tRNA-Glu ⇌ NADP + L-Glutamate1-semialdehyde + tRNA-Glu  (cytosol)
   Genes: ISOP_RS18960

13. L-Glutamate:tRNA(Glu) ligase (AMP-forming), EC 6.1.1.17, 6.1.1.24
   ATP + L-Glutamate + tRNA-Glu → PPi + AMP + H+ + L-Glutamyl-tRNA-Glu  (cytosol)
   Genes: ISOP_RS13425

14. Fe(II):oxygen oxidoreductase, EC 1.16.3.1
   O2 + 4 H+ + 4 Fe2+ ⇌ 2 H2O + 4 fe3  (cytosol)
   Genes: ISOP_RS02580

15. Nicotinate-nucleotide:dimethylbenzimidazole phospho-D-ribosyltransferase, EC 2.4.2.21
   Nicotinate ribonucleotide + Dimethylbenzimidazole ⇌ H+ + Niacin + alpha-Ribazole 5'-phosphate  (cytosol)
   Genes: ISOP_RS12900

16. alpha-ribazole 5-phosphate phosphatase, EC 3.1.3.73
   H2O + alpha-Ribazole 5'-phosphate → Phosphate + alpha-Ribazole  (cytosol)

17. Adenosylcobalamin 5'-phosphate synthase, EC 2.7.8.26
   alpha-Ribazole + Adenosylcobinamide-GDP ⇌ H+ + GMP + Calomide  (cytosol)
   Genes: ISOP_RS12895

18. ATP:cobinamide Cobeta-adenosyltransferase, EC 2.5.1.17
   ATP + H+ + Cobinamide → Triphosphate + Adenosyl cobinamide  (cytosol)

19. Adenosyl cobinamide kinase, EC 2.7.1.156
   ATP + Adenosyl cobinamide → ADP + H+ + Adenosyl cobinamide phosphate  (cytosol)

20. Adenosyl cobinamide phosphate guanyltransferase, EC 2.7.7.62
   GTP + Adenosyl cobinamide phosphate → PPi + H+ + Adenosylcobinamide-GDP  (cytosol)

21. S-Adenosyl-L-methionine:uroporphyrin-III C-methyltransferase, EC 1.3.1.76
   NAD + Precorrin 2 → NADH + 2 H+ + Sirohydrochlorin  (cytosol)

22. S-Adenosyl-L-methionine:uroporphyrin-III C-methyltransferase, EC 4.99.1.4
   Sirohydrochlorin + Fe2+ → 2 H+ + Siroheme  (cytosol)

Genes: ISOP_RS11350, ISOP_RS01090, ISOP_RS17605, ISOP_RS13425, ISOP_RS10865, ISOP_RS05755, ISOP_RS15575, ISOP_RS04625, ISOP_RS12725, ISOP_RS12895, ISOP_RS17120, ISOP_RS02580, ISOP_RS12900, ISOP_RS18960, ISOP_RS06490